GCA_000010425.1 (dienerlab/2026_strain_course): glutaminyl-tRNAgln biosynthesis via transamidation
Organism: an organism or community that the file does not name
5 reactions and 3 genes.

reaction | equation | compartment | EC | gene rule | PMID
L-Glutamine amidohydrolase | H2O + L-Glutamine → L-Glutamate + NH3 | cytosol | 3.5.1.38, 3.5.1.2 | AP009256_1_1166 or AP009256_1_60 | -
L-Glutamate:tRNA(Glu) ligase (AMP-forming) | ATP + L-Glutamate + tRNA-Glu → PPi + H+ + AMP + L-Glutamyl-tRNA-Glu | cytosol | 6.1.1.17 | AP009256_1_185 | -
L-Asparagine amidohydrolase | H2O + L-Asparagine → NH3 + L-Aspartate | cytosol | 3.5.1.38, 3.5.1.2 | AP009256_1_1166 or AP009256_1_60 | -
L-Aspartate ammonia-lyase | L-Aspartate → NH3 + Fumarate | cytosol | 3.5.1.38, 3.5.1.2 | AP009256_1_1166 or AP009256_1_60 | -
D-Glutamine amidohydrolase | H2O + D-Glutamine → NH3 + D-Glutamate | cytosol | 3.5.1.38, 3.5.1.2 | AP009256_1_1166 or AP009256_1_60 | -